NAD metabolism in Acinetobacter baumannii MDR ZJ06
Subsystem of AGORA2 Acinetobacter baumannii MDR ZJ06, a genome-scale metabolic model of Acinetobacter baumannii MDR ZJ06, version 2.01. It holds 19 reactions and 19 genes.

reaction | equation | compartment | EC | gene rule | PMID
L-aspartate oxidase | L-aspartate + H2O + O2 -> Hydrogen peroxide + Ammonium + Oxaloacetate | cytosol | 1.4.3.16 | ABZJ_RS14700 | -
L-aspartate oxidase | L-aspartate + Fumarate -> H+ + Iminoaspartate + Succinate | cytosol | 1.4.3.16 | - | -
quinolinate synthase | Dihydroxyacetone phosphate + Iminoaspartate -> 2 H2O + phosphate + quinolinate(2-) | cytosol | 4.1.99.- | 497978.4.690.peg | -
Nicotinate-Nucleotide Diphosphorylase (Carboxylating) | 2 H+ + 5-Phospho-alpha-D-ribose 1-diphosphate + quinolinate(2-) -> CO2 + Nicotinate D-ribonucleotide + Diphosphate | cytosol | 2.4.2.19 | 497978.4.68.peg | -
Nicotinate-Nucleotide Adenylyltransferase | ATP + H+ + Nicotinate D-ribonucleotide -> Deamino-NAD+ + Diphosphate | cytosol | 2.7.7.1, 2.7.7.18 | 497978.4.2906_6.peg | -
NAD synthase (nh3) | ATP + Deamino-NAD+ + Ammonium -> AMP + H+ + NAD+ + Diphosphate | cytosol | 6.3.1.5, 6.3.5.1 | 497978.4.840.peg | -
NAD Synthase (Glutamine-Hydrolysing) | ATP + Deamino-NAD+ + L-glutamine + H2O -> AMP + L-glutamate + H+ + NAD+ + Diphosphate | cytosol | 6.3.5.1 | ABZJ_RS04385 | -
Nicotinate-nucleotide dimethylbenzimidazole phosphoribosyltransferase | 5,6-Dimethylbenzimidazole + Nicotinate D-ribonucleotide -> N1-(5-Phospho-alpha-D-ribosyl)-5,6-dimethylbenzimidazole + H+ + Nicotinate | cytosol | 2.4.2.21 | ABZJ_RS09140 | -
NAPRTase | H+ + Nicotinate + 5-Phospho-alpha-D-ribose 1-diphosphate -> Nicotinate D-ribonucleotide + Diphosphate | cytosol | 2.4.2.11 | ABZJ_RS18660 | -
Nicotinate D-Ribonucleotide Phosphohydrolase | H2O + Nicotinate D-ribonucleotide -> Nicotinate D-ribonucleoside + phosphate | cytosol | 3.1.3.-, 3.1.3.5 | ABZJ_RS09700 | -
nucleotide phosphatase | H+ + Nicotinate + alpha-D-Ribose 1-phosphate <-> Nicotinate D-ribonucleoside + phosphate | cytosol | 2.4.2.1 | ABZJ_RS18820 | -
L-aspartate oxidase | L-aspartate + O2 -> Hydrogen peroxide + H+ + Iminoaspartate | cytosol | 1.4.3.16 | 497978.4.2886.peg | -
NAD Kinase | ATP + NAD+ -> ADP + H+ + NADP+ | cytosol | 2.7.1.23 | ABZJ_RS13185 | -
NAD kinase (dTTP) | dTTP + NAD+ -> dTDP + H+ + NADP+ | cytosol | 2.7.1.23 | ABZJ_RS13185 | -
Purine-Nucleoside Phosphorylase | phosphate + N-Ribosylnicotinamide <-> H+ + Nicotinamide + alpha-D-Ribose 1-phosphate | cytosol | 2.4.2.-, 2.4.2.1 | ABZJ_RS18820 | -
Nicotinamide Ribotide (NMN) Synthetase | H+ + Nicotinamide + 5-Phospho-alpha-D-ribose 1-diphosphate -> NMN + Diphosphate | cytosol | 2.4.2.12 | ABZJ_RS10115 | -
nicotinamide-nucleotide adenylyltransferase | ATP + H+ + NMN -> NAD+ + Diphosphate | cytosol | 2.7.7.1, 2.7.7.18 | ABZJ_RS14795 | -
nicotinamidase | H2O + Nicotinamide -> Nicotinate + Ammonium | cytosol | 3.5.1.19 | ABZJ_RS18835 | -
NAD(P) transhydrogenase (B-specific) | NAD+ + NADPH <-> NADH + NADP+ | cytosol | 1.6.1.1 | ABZJ_RS13435 or (ABZJ_RS03100 or ABZJ_RS03105) or ABZJ_RS03110 | -

Genes: ABZJ_RS14700, 497978.4.2886.peg, ABZJ_RS13185, 497978.4.840.peg, ABZJ_RS04385, ABZJ_RS18660, ABZJ_RS14795, ABZJ_RS10115, ABZJ_RS18835, 497978.4.2906_6.peg, ABZJ_RS09140, 497978.4.68.peg, ABZJ_RS18820, ABZJ_RS09700, 497978.4.690.peg, ABZJ_RS13435, ABZJ_RS03100, ABZJ_RS03105, ABZJ_RS03110